# beta-Alanine metabolism - Streptomyces sp. 4F
KEGG pathway strf00410
Organism: Streptomyces sp. 4F (Prokaryotes > Bacteria > Actinomycetota > Streptomyces)
Projected from a reference pathway through KEGG orthologs, so not all of it need apply to this organism.
Class: Metabolism > Metabolism of other amino acids

Reactions
- Propenoyl-CoA <=> 3-Hydroxypropionyl-CoA. 3-Hydroxypropionyl-CoA <=> Propenoyl-CoA + H2O (R03045, EC 4.2.1.17). Catalysed by enoyl-CoA hydratase: ASR50_24725; 3-hydroxyacyl-CoA dehydrogenase / enoyl-CoA hydratase / 3-hydroxybutyryl-CoA epimerase: ASR50_30330, ASR50_31105.
- 3-Oxopropanoate => Acetyl-CoA. 3-Oxopropanoate + CoA + NAD+ <=> Acetyl-CoA + CO2 + NADH + H+ (R00705, EC 1.2.1.18, 1.2.1.27). Catalysed by malonate-semialdehyde dehydrogenase (acetylating) / methylmalonate-semialdehyde dehydrogenase: ASR50_13200.
- 3-Oxopropanoate => Acetyl-CoA. 3-Oxopropanoate + CoA + NADP+ <=> Acetyl-CoA + CO2 + NADPH + H+ (R00706, EC 1.2.1.18). Catalysed by malonate-semialdehyde dehydrogenase (acetylating) / methylmalonate-semialdehyde dehydrogenase: ASR50_13200.
- beta-Alanine <=> 3-Oxopropanoate. beta-Alanine + 2-Oxoglutarate <=> 3-Oxopropanoate + L-Glutamate (R00908, EC 2.6.1.19, 2.6.1.55). Catalysed by 4-aminobutyrate aminotransferase: ASR50_28810; 4-aminobutyrate aminotransferase / (S)-3-amino-2-methylpropionate transaminase / 5-aminovalerate transaminase: ASR50_25650; taurine---2-oxoglutarate transaminase: ASR50_15415.
- beta-Alanine => Pantothenate. ATP + (R)-Pantoate + beta-Alanine <=> AMP + Diphosphate + Pantothenate (R02473, EC 6.3.2.1). Catalysed by pantoate--beta-alanine ligase: ASR50_14795.
- L-Aspartate => beta-Alanine. L-Aspartate <=> beta-Alanine + CO2 (R00489, EC 4.1.1.11, 4.1.1.15). Catalysed by aspartate 1-decarboxylase: ASR50_31740; glutamate decarboxylase: ASR50_01380, ASR50_14935.
- 5,6-Dihydrouracil <=> 3-Ureidopropionate. 5,6-Dihydrouracil + H2O <=> 3-Ureidopropionate (R02269, EC 3.5.2.2). Catalysed by dihydropyrimidinase: ASR50_28825.
- 3-Ureidopropionate <=> beta-Alanine. 3-Ureidopropionate + H2O <=> beta-Alanine + CO2 + Ammonia (R00905, EC 3.5.1.6). Catalysed by beta-ureidopropionase: ASR50_28805, ASR50_28820; beta-ureidopropionase / N-carbamoyl-L-amino-acid hydrolase: ASR50_19935.
- 3-Aminopropanal => beta-Alanine. 3-Aminopropanal + NAD+ + H2O <=> beta-Alanine + NADH + H+ (R00904, EC 1.2.1.3). Catalysed by aldehyde dehydrogenase (NAD+): ASR50_08170, ASR50_14955, ASR50_22520.
- 4-Aminobutyraldehyde => 4-Aminobutanoate. 4-Aminobutyraldehyde + NAD+ + H2O <=> 4-Aminobutanoate + NADH + H+ (R02549, EC 1.2.1.3). Catalysed by aldehyde dehydrogenase (NAD+): ASR50_08170, ASR50_14955, ASR50_22520.
